Streptomycin biosynthesis in Xanthomonas campestris pv. campestris str. ATCC 33913
Subsystem of Xanthomonas_campestris_pv._campestris_str._ATCC_33913_SEED_model (yw595/SEED), a genome-scale metabolic model of Xanthomonas campestris pv. campestris str. ATCC 33913. It holds 6 reactions and 7 genes.
The model file names no subsystems; reactions are grouped by the subsystem or pathway that their identifiers have in BiGG, VMH, KEGG or MetaCyc, so a group may be only a fragment of its pathway.

reaction | equation | compartment | EC | gene rule | PMID
dTTP:alpha-D-glucose-1-phosphate thymidylyltransferase | Glucose-1-phosphate + TTP <=> PPi + dTDPglucose | cytosol | 2.7.7.33 | peg.682 | -
dTDPglucose 4,6-hydro-lyase | dTDPglucose => H2O + dTDP-4-oxo-6-deoxy-D-glucose | cytosol | 4.2.1.46 | peg.681 | -
dTDP-4-dehydro-6-deoxy-D-glucose 3,5-epimerase | dTDP-4-oxo-6-deoxy-D-glucose <=> dTDP-4-oxo-L-rhamnose | cytosol | 5.1.3.13 | (peg.684) or (peg.2150) | -
dTDP-6-deoxy-L-mannose:NADP+ 4-oxidoreductase | NADP + dTDP-rhamnose <=> NADPH + H+ + dTDP-4-oxo-L-rhamnose | cytosol | 1.1.1.133 | peg.685 | -
1D-myo-Inositol 3-phosphate phosphahydrolase | H2O + Inositol 3-phosphate => Phosphate + H+ + L-Inositol | cytosol | 3.1.3.25 | peg.2427 | -
ATP:D-glucose 6-phosphotransferase | ATP + D-Glucose <=> ADP + D-glucose-6-phosphate | cytosol | 2.7.1.2 | peg.2288 | -